One subsystem of Generated by homology with MetaCyc database (JunGeng/Microbiota-D3), a genome-scale metabolic model of Clostridiales bacterium: 6 reactions and 12 genes.

1. alcohol dehydrogenase;ethanol dehydrogenase;NAD-dependent alcohol dehydrogenase;ethanol:NAD+ oxidoreductase, EC 1.1.1.1
   ethanol + NAD+ ⇌ acetaldehyde + NADH + H+  (system)
   Genes: WP_008717092.1 or WP_008717113.1

2. acetaldehyde dehydrogenase (acylating);acetaldehyde dehydrogenase (acetylating);acylating aldehyde dehydrogenase, EC 1.2.1.10
   acetaldehyde + CoA + NAD+ ⇌ acetyl-CoA + NADH + H+  (system)
   Genes: WP_008717092.1 or WP_008717113.1

3. pyruvate formate-lyase;pyruvate formate lyase, EC 2.3.1.54
   acetyl-CoA + formate ⇌ CoA + pyruvate  (system)
   Genes: WP_008720332.1

4. phosphate acetyltransferase;phosphotransacetylase, EC 2.3.1.8
   acetyl-CoA + phosphate ⇌ acetyl phosphate + CoA  (system)
   Genes: WP_008717090.1 or WP_008717469.1 or WP_008726001.1

5. acetate kinase, EC 2.7.2.1
   acetate + ATP ⇌ acetyl phosphate + ADP  (system)
   Genes: WP_008717094.1 or WP_008725999.1 or WP_008726092.1

6. Fe hydrogenase;Ech hydrogenase, EC 1.12.7.2
   H2 + 2 Oxidized-ferredoxins ⇌ 2 H+ + 2 Reduced-ferredoxins  (system)
   Genes: WP_008720972.1 or WP_008720973.1 or WP_008720975.1

Subsystem: superpathway of fermentation (Chlamydomonas reinhardtii)